Metabolic pathways - Brevibacillus agri (part 1 of 6)
KEGG pathway bagr01100
Organism: Brevibacillus agri (Prokaryotes > Bacteria > Bacilli > Brevibacillus)
Projected from a reference pathway through KEGG orthologs, so not all of it need apply to this organism.
Only part of this genome's gene assignments is listed here.
Class: Pathway map

[Fatty acid biosynthesis, elongation (module M00083, complete in this genome)]
Step 1: Acetyl-[acyl-carrier protein] + Malonyl-[acyl-carrier protein] <=> Acetoacetyl-[acp]. Acetyl-[acyl-carrier protein] + Malonyl-[acyl-carrier protein] <=> Acetoacetyl-[acp] + CO2 + Acyl-carrier protein (R04355, EC 2.3.1.179). Catalysed by 3-oxoacyl-[acyl-carrier-protein] synthase II: fabF (BA6348_09245), fabF (BA6348_12995).
Step 2: Acetoacetyl-[acp] <=> (3R)-3-Hydroxybutanoyl-[acyl-carrier protein]. (3R)-3-Hydroxybutanoyl-[acyl-carrier protein] + NADP+ <=> Acetoacetyl-[acp] + NADPH + H+ (R04533, EC 1.1.1.100). Catalysed by 3-oxoacyl-[acyl-carrier protein] reductase: fabG (BA6348_04195), BA6348_12985, BA6348_13590, BA6348_16455, BA6348_17740, BA6348_21000.
Step 3: (3R)-3-Hydroxybutanoyl-[acyl-carrier protein] <=> But-2-enoyl-[acyl-carrier protein]. (3R)-3-Hydroxybutanoyl-[acyl-carrier protein] <=> But-2-enoyl-[acyl-carrier protein] + H2O (R04428, EC 4.2.1.59). Catalysed by 3-hydroxyacyl-[acyl-carrier-protein] dehydratase: fabZ (BA6348_05160).
Step 4: But-2-enoyl-[acyl-carrier protein] <=> Butyryl-[acp]. Butyryl-[acp] + NAD+ <=> But-2-enoyl-[acyl-carrier protein] + NADH + H+ (R04429, EC 1.3.1.9). Catalysed by enoyl-[acyl-carrier protein] reductase I: BA6348_10900. Alternatively: Butyryl-[acp] + NADP+ <=> But-2-enoyl-[acyl-carrier protein] + NADPH + H+ (R04430, EC 1.3.1.10, 1.3.1.104). Catalysed by enoyl-[acyl-carrier protein] reductase I: BA6348_10900; enoyl-[acyl-carrier protein] reductase III: BA6348_23750.
Step 5: Butyryl-[acp] + Malonyl-[acyl-carrier protein] <=> 3-Oxohexanoyl-[acp]. Butyryl-[acp] + Malonyl-[acyl-carrier protein] <=> 3-Oxohexanoyl-[acp] + CO2 + Acyl-carrier protein (R04952, EC 2.3.1.179). Catalysed by 3-oxoacyl-[acyl-carrier-protein] synthase II: fabF.
Step 6: 3-Oxohexanoyl-[acp] <=> (3R)-3-Hydroxyhexanoyl-[acyl-carrier protein]. (3R)-3-Hydroxyhexanoyl-[acyl-carrier protein] + NADP+ <=> 3-Oxohexanoyl-[acp] + NADPH + H+ (R04953, EC 1.1.1.100). Catalysed by 3-oxoacyl-[acyl-carrier protein] reductase: fabG, BA6348_12985, BA6348_13590, BA6348_16455, BA6348_17740, BA6348_21000.
Step 7: (3R)-3-Hydroxyhexanoyl-[acyl-carrier protein] <=> trans-Hex-2-enoyl-[acp]. (3R)-3-Hydroxyhexanoyl-[acyl-carrier protein] <=> trans-Hex-2-enoyl-[acp] + H2O (R04954, EC 4.2.1.59). Catalysed by 3-hydroxyacyl-[acyl-carrier-protein] dehydratase: fabZ.
Step 8: trans-Hex-2-enoyl-[acp] <=> Hexanoyl-[acp]. Hexanoyl-[acp] + NAD+ <=> trans-Hex-2-enoyl-[acp] + NADH + H+ (R04955, EC 1.3.1.9). Catalysed by enoyl-[acyl-carrier protein] reductase I: BA6348_10900. Alternatively: Hexanoyl-[acp] + NADP+ <=> trans-Hex-2-enoyl-[acp] + NADPH + H+ (R04956, EC 1.3.1.10, 1.3.1.104). Catalysed by enoyl-[acyl-carrier protein] reductase I: BA6348_10900; enoyl-[acyl-carrier protein] reductase III: BA6348_23750.
Step 9: Hexanoyl-[acp] + Malonyl-[acyl-carrier protein] <=> 3-Oxooctanoyl-[acp]. Hexanoyl-[acp] + Malonyl-[acyl-carrier protein] <=> 3-Oxooctanoyl-[acp] + CO2 + Acyl-carrier protein (R04957, EC 2.3.1.179). Catalysed by 3-oxoacyl-[acyl-carrier-protein] synthase II: fabF.
Step 10: 3-Oxooctanoyl-[acp] <=> (3R)-3-Hydroxyoctanoyl-[acyl-carrier protein]. (3R)-3-Hydroxyoctanoyl-[acyl-carrier protein] + NADP+ <=> 3-Oxooctanoyl-[acp] + NADPH + H+ (R04536, EC 1.1.1.100). Catalysed by 3-oxoacyl-[acyl-carrier protein] reductase: fabG, BA6348_12985, BA6348_13590, BA6348_16455, BA6348_17740, BA6348_21000.
Step 11: (3R)-3-Hydroxyoctanoyl-[acyl-carrier protein] <=> trans-Oct-2-enoyl-[acp]. (3R)-3-Hydroxyoctanoyl-[acyl-carrier protein] <=> trans-Oct-2-enoyl-[acp] + H2O (R04537, EC 4.2.1.59). Catalysed by 3-hydroxyacyl-[acyl-carrier-protein] dehydratase: fabZ.
Step 12: trans-Oct-2-enoyl-[acp] <=> Octanoyl-[acp]. Octanoyl-[acp] + NAD+ <=> trans-Oct-2-enoyl-[acp] + NADH + H+ (R04958, EC 1.3.1.9). Catalysed by enoyl-[acyl-carrier protein] reductase I: BA6348_10900. Alternatively: Octanoyl-[acp] + NADP+ <=> trans-Oct-2-enoyl-[acp] + NADPH + H+ (R04959, EC 1.3.1.10, 1.3.1.104). Catalysed by enoyl-[acyl-carrier protein] reductase I: BA6348_10900; enoyl-[acyl-carrier protein] reductase III: BA6348_23750.
Step 13: Octanoyl-[acp] + Malonyl-[acyl-carrier protein] <=> 3-Oxodecanoyl-[acp]. Octanoyl-[acp] + Malonyl-[acyl-carrier protein] <=> 3-Oxodecanoyl-[acp] + CO2 + Acyl-carrier protein (R04960, EC 2.3.1.179). Catalysed by 3-oxoacyl-[acyl-carrier-protein] synthase II: fabF.
Step 14: 3-Oxodecanoyl-[acp] <=> (3R)-3-Hydroxydecanoyl-[acyl-carrier protein]. (3R)-3-Hydroxydecanoyl-[acyl-carrier protein] + NADP+ <=> 3-Oxodecanoyl-[acp] + NADPH (R04534, EC 1.1.1.100). Catalysed by 3-oxoacyl-[acyl-carrier protein] reductase: fabG, BA6348_12985, BA6348_13590, BA6348_16455, BA6348_17740, BA6348_21000.
Step 15: (3R)-3-Hydroxydecanoyl-[acyl-carrier protein] <=> trans-Dec-2-enoyl-[acp]. (3R)-3-Hydroxydecanoyl-[acyl-carrier protein] <=> trans-Dec-2-enoyl-[acp] + H2O (R04535, EC 4.2.1.59). Catalysed by 3-hydroxyacyl-[acyl-carrier-protein] dehydratase: fabZ.
Step 16: trans-Dec-2-enoyl-[acp] <=> Decanoyl-[acp]. Decanoyl-[acp] + NAD+ <=> trans-Dec-2-enoyl-[acp] + NADH + H+ (R04961, EC 1.3.1.9). Catalysed by enoyl-[acyl-carrier protein] reductase I: BA6348_10900. Alternatively: Decanoyl-[acp] + NADP+ <=> trans-Dec-2-enoyl-[acp] + NADPH + H+ (R04962, EC 1.3.1.10, 1.3.1.104). Catalysed by enoyl-[acyl-carrier protein] reductase I: BA6348_10900; enoyl-[acyl-carrier protein] reductase III: BA6348_23750.
Step 17: Decanoyl-[acp] + Malonyl-[acyl-carrier protein] <=> 3-Oxododecanoyl-[acp]. Decanoyl-[acp] + Malonyl-[acyl-carrier protein] <=> 3-Oxododecanoyl-[acp] + CO2 + Acyl-carrier protein (R04963, EC 2.3.1.179). Catalysed by 3-oxoacyl-[acyl-carrier-protein] synthase II: fabF.
Step 18: 3-Oxododecanoyl-[acp] <=> (3R)-3-Hydroxydodecanoyl-[acyl-carrier protein]. (3R)-3-Hydroxydodecanoyl-[acyl-carrier protein] + NADP+ <=> 3-Oxododecanoyl-[acp] + NADPH + H+ (R04964, EC 1.1.1.100). Catalysed by 3-oxoacyl-[acyl-carrier protein] reductase: fabG, BA6348_12985, BA6348_13590, BA6348_16455, BA6348_17740, BA6348_21000.
Step 19: (3R)-3-Hydroxydodecanoyl-[acyl-carrier protein] <=> trans-Dodec-2-enoyl-[acp]. (3R)-3-Hydroxydodecanoyl-[acyl-carrier protein] <=> trans-Dodec-2-enoyl-[acp] + H2O (R04965, EC 4.2.1.59). Catalysed by 3-hydroxyacyl-[acyl-carrier-protein] dehydratase: fabZ.
Step 20: trans-Dodec-2-enoyl-[acp] <=> Dodecanoyl-[acyl-carrier protein]. Dodecanoyl-[acyl-carrier protein] + NAD+ <=> trans-Dodec-2-enoyl-[acp] + NADH + H+ (R04724, EC 1.3.1.9). Catalysed by enoyl-[acyl-carrier protein] reductase I: BA6348_10900. Alternatively: Dodecanoyl-[acyl-carrier protein] + NADP+ <=> trans-Dodec-2-enoyl-[acp] + NADPH + H+ (R04725, EC 1.3.1.10, 1.3.1.104). Catalysed by enoyl-[acyl-carrier protein] reductase I: BA6348_10900; enoyl-[acyl-carrier protein] reductase III: BA6348_23750.
Step 21: Dodecanoyl-[acyl-carrier protein] + Malonyl-[acyl-carrier protein] <=> 3-Oxotetradecanoyl-[acp]. Dodecanoyl-[acyl-carrier protein] + Malonyl-[acyl-carrier protein] <=> 3-Oxotetradecanoyl-[acp] + CO2 + Acyl-carrier protein (R04726, EC 2.3.1.179). Catalysed by 3-oxoacyl-[acyl-carrier-protein] synthase II: fabF.
Step 22: 3-Oxotetradecanoyl-[acp] <=> (3R)-3-Hydroxytetradecanoyl-[acyl-carrier protein]. (3R)-3-Hydroxytetradecanoyl-[acyl-carrier protein] + NADP+ <=> 3-Oxotetradecanoyl-[acp] + NADPH + H+ (R04566, EC 1.1.1.100). Catalysed by 3-oxoacyl-[acyl-carrier protein] reductase: fabG, BA6348_12985, BA6348_13590, BA6348_16455, BA6348_17740, BA6348_21000.
Step 23: (3R)-3-Hydroxytetradecanoyl-[acyl-carrier protein] <=> trans-Tetradec-2-enoyl-[acp]. (3R)-3-Hydroxytetradecanoyl-[acyl-carrier protein] <=> trans-Tetradec-2-enoyl-[acp] + H2O (R04568, EC 4.2.1.59). Catalysed by 3-hydroxyacyl-[acyl-carrier-protein] dehydratase: fabZ.
Step 24: trans-Tetradec-2-enoyl-[acp] <=> Tetradecanoyl-[acp]. Tetradecanoyl-[acp] + NAD+ <=> trans-Tetradec-2-enoyl-[acp] + NADH + H+ (R04966, EC 1.3.1.9). Catalysed by enoyl-[acyl-carrier protein] reductase I: BA6348_10900. Alternatively: Tetradecanoyl-[acp] + NADP+ <=> trans-Tetradec-2-enoyl-[acp] + NADPH + H+ (R04967, EC 1.3.1.10, 1.3.1.104). Catalysed by enoyl-[acyl-carrier protein] reductase I: BA6348_10900; enoyl-[acyl-carrier protein] reductase III: BA6348_23750.
Step 25: Tetradecanoyl-[acp] + Malonyl-[acyl-carrier protein] <=> 3-Oxohexadecanoyl-[acp]. Tetradecanoyl-[acp] + Malonyl-[acyl-carrier protein] <=> 3-Oxohexadecanoyl-[acp] + CO2 + Acyl-carrier protein (R04968, EC 2.3.1.179). Catalysed by 3-oxoacyl-[acyl-carrier-protein] synthase II: fabF.
Step 26: 3-Oxohexadecanoyl-[acp] <=> (3R)-3-Hydroxypalmitoyl-[acyl-carrier protein]. (3R)-3-Hydroxypalmitoyl-[acyl-carrier protein] + NADP+ <=> 3-Oxohexadecanoyl-[acp] + NADPH + H+ (R04543, EC 1.1.1.100). Catalysed by 3-oxoacyl-[acyl-carrier protein] reductase: fabG, BA6348_12985, BA6348_13590, BA6348_16455, BA6348_17740, BA6348_21000.
Step 27: (3R)-3-Hydroxypalmitoyl-[acyl-carrier protein] <=> trans-Hexadec-2-enoyl-[acp]. (3R)-3-Hydroxypalmitoyl-[acyl-carrier protein] <=> trans-Hexadec-2-enoyl-[acp] + H2O (R04544, EC 4.2.1.59). Catalysed by 3-hydroxyacyl-[acyl-carrier-protein] dehydratase: fabZ.
Step 28: trans-Hexadec-2-enoyl-[acp] <=> Hexadecanoyl-[acp]. Hexadecanoyl-[acp] + NAD+ <=> trans-Hexadec-2-enoyl-[acp] + NADH + H+ (R04969, EC 1.3.1.9). Catalysed by enoyl-[acyl-carrier protein] reductase I: BA6348_10900. Alternatively: Hexadecanoyl-[acp] + NADP+ <=> trans-Hexadec-2-enoyl-[acp] + NADPH + H+ (R04970, EC 1.3.1.10, 1.3.1.104). Catalysed by enoyl-[acyl-carrier protein] reductase I: BA6348_10900; enoyl-[acyl-carrier protein] reductase III: BA6348_23750.

[Citrate cycle (TCA cycle, Krebs cycle) (module M00009, complete in this genome)]
Step 1: Acetyl-CoA + Oxaloacetate <=> Citrate. Citrate + CoA <=> Acetyl-CoA + H2O + Oxaloacetate (R00351, EC 2.3.3.1). Catalysed by citrate synthase: BA6348_00325, BA6348_03570, BA6348_22005.
Step 2: Citrate <=> Isocitrate. Citrate <=> cis-Aconitate + H2O (R01325, EC 4.2.1.3). Catalysed by aconitate hydratase: acnA (BA6348_09920). Then: Isocitrate <=> cis-Aconitate + H2O (R01900, EC 4.2.1.3). Catalysed by aconitate hydratase: acnA. Alternatively: Citrate <=> Isocitrate (R01324, EC 4.2.1.3). Catalysed by aconitate hydratase: acnA.
Step 3: Isocitrate <=> 2-Oxoglutarate. Isocitrate + NADP+ <=> Oxalosuccinate + NADPH + H+ (R01899, EC 1.1.1.42). Catalysed by isocitrate dehydrogenase: BA6348_22000. Then: Oxalosuccinate <=> 2-Oxoglutarate + CO2 (R00268, EC 1.1.1.42). Catalysed by isocitrate dehydrogenase: BA6348_22000. Alternatively: Isocitrate + NADP+ <=> 2-Oxoglutarate + CO2 + NADPH + H+ (R00267, EC 1.1.1.42). Catalysed by isocitrate dehydrogenase: BA6348_22000.
Step 4: 2-Oxoglutarate + Enzyme N6-(lipoyl)lysine => [Dihydrolipoyllysine-residue succinyltransferase] S-succinyldihydrolipoyllysine. Reaction R00621 then R03316 or R01700.
Step 5: [Dihydrolipoyllysine-residue succinyltransferase] S-succinyldihydrolipoyllysine => Succinyl-CoA + Enzyme N6-(dihydrolipoyl)lysine. Reaction R02570.
Step 6: Enzyme N6-(dihydrolipoyl)lysine <=> Enzyme N6-(lipoyl)lysine. Enzyme N6-(dihydrolipoyl)lysine + NAD+ <=> Enzyme N6-(lipoyl)lysine + NADH + H+ (R07618, EC 1.8.1.4). Catalysed by dihydrolipoyl dehydrogenase: lpdA (BA6348_03505), lpdA (BA6348_13950), lpdA (BA6348_14975), lpdA (BA6348_17270).
- Alternative to steps 4-5: 2-Oxoglutarate <=> Succinyl-CoA. 2 Reduced ferredoxin + Succinyl-CoA + CO2 + 2 H+ <=> 2 Oxidized ferredoxin + 2-Oxoglutarate + CoA (R01197, EC 1.2.7.11, 1.2.7.3). Catalysed by 2-oxoglutarate/2-oxoacid ferredoxin oxidoreductase subunit alpha: BA6348_13660; 2-oxoglutarate/2-oxoacid ferredoxin oxidoreductase subunit beta: BA6348_13665.
Step 7: Succinyl-CoA <=> Succinate. ATP + Succinate + CoA <=> ADP + Orthophosphate + Succinyl-CoA (R00405, EC 6.2.1.5). Catalysed by succinyl-CoA synthetase alpha subunit: BA6348_13155; succinyl-CoA synthetase beta subunit: BA6348_13150. Alternatively: Succinyl-CoA + Acetate <=> Acetyl-CoA + Succinate (R10343, EC 2.8.3.18). Catalysed by succinyl-CoA:acetate CoA-transferase: BA6348_00715.
Step 8: Succinate <=> Fumarate. Quinone + Succinate <=> Hydroquinone + Fumarate (R02164, EC 1.3.5.1). Catalysed by succinate dehydrogenase flavoprotein subunit: BA6348_20435; succinate dehydrogenase iron-sulfur subunit: BA6348_20430; succinate dehydrogenase cytochrome b subunit: BA6348_20440.
Step 9: Fumarate <=> (S)-Malate. (S)-Malate <=> Fumarate + H2O (R01082, EC 4.2.1.2). Catalysed by fumarate hydratase, class I: BA6348_18340; fumarate hydratase, class II: fumC (BA6348_04030).
Step 10: (S)-Malate <=> Oxaloacetate. (S)-Malate + NAD+ <=> Oxaloacetate + NADH + H+ (R00342, EC 1.1.1.37). Catalysed by malate dehydrogenase: mdh (BA6348_04375), mdh (BA6348_21995), mdh (BA6348_25025). Alternatively: (S)-Malate + Quinone <=> Oxaloacetate + Hydroquinone (R00361, EC 1.1.5.4). Catalysed by malate dehydrogenase (quinone): BA6348_03410.

[Tetrahydrofolate biosynthesis, GTP => THF (module M00126, complete in this genome)]
Step 1: GTP <=> Formamidopyrimidine nucleoside triphosphate. GTP + H2O <=> Formamidopyrimidine nucleoside triphosphate (R00428, EC 3.5.4.16). Catalysed by GTP cyclohydrolase IA: folE (BA6348_16810).
Step 2: Formamidopyrimidine nucleoside triphosphate <=> 2,5-Diaminopyrimidine nucleoside triphosphate. Formamidopyrimidine nucleoside triphosphate + H2O <=> 2,5-Diaminopyrimidine nucleoside triphosphate + Formate (R05046, EC 3.5.4.16). Catalysed by GTP cyclohydrolase IA: folE.
Step 3: 2,5-Diaminopyrimidine nucleoside triphosphate <=> 2,5-Diamino-6-(5'-triphosphoryl-3',4'-trihydroxy-2'-oxopentyl)-amino-4-oxopyrimidine (R05048, EC 3.5.4.16). Catalysed by GTP cyclohydrolase IA: folE.
Step 4: 2,5-Diamino-6-(5'-triphosphoryl-3',4'-trihydroxy-2'-oxopentyl)-amino-4-oxopyrimidine <=> 7,8-Dihydroneopterin 3'-triphosphate. 7,8-Dihydroneopterin 3'-triphosphate + H2O <=> 2,5-Diamino-6-(5'-triphosphoryl-3',4'-trihydroxy-2'-oxopentyl)-amino-4-oxopyrimidine (R04639, EC 3.5.4.16). Catalysed by GTP cyclohydrolase IA: folE.
Step 5: 7,8-Dihydroneopterin 3'-triphosphate <=> Dihydroneopterin phosphate. Reaction R04638.
Step 6: Dihydroneopterin phosphate <=> 7,8-Dihydroneopterin. Reaction R04621.
- Alternative to steps 5-6: 7,8-Dihydroneopterin 3'-triphosphate <=> 7,8-Dihydroneopterin. 7,8-Dihydroneopterin 3'-triphosphate + 3 H2O <=> 7,8-Dihydroneopterin + 3 Orthophosphate (R04620, EC 3.1.3.1). Catalysed by alkaline phosphatase: BA6348_06300.
Step 7: 7,8-Dihydroneopterin <=> 6-(Hydroxymethyl)-7,8-dihydropterin. 7,8-Dihydroneopterin <=> Glycolaldehyde + 6-(Hydroxymethyl)-7,8-dihydropterin (R03504, EC 4.1.2.25). Catalysed by 7,8-dihydroneopterin aldolase/epimerase/oxygenase: folB (BA6348_01770).
Step 8: 6-(Hydroxymethyl)-7,8-dihydropterin <=> 6-Hydroxymethyl-7,8-dihydropterin diphosphate. ATP + 6-(Hydroxymethyl)-7,8-dihydropterin <=> AMP + 6-Hydroxymethyl-7,8-dihydropterin diphosphate (R03503, EC 2.7.6.3). Catalysed by 2-amino-4-hydroxy-6-hydroxymethyldihydropteridine diphosphokinase: folK (BA6348_01765).
Step 9: From the product of step 7: 6-(Hydroxymethyl)-7,8-dihydropterin <=> Dihydropteroate. 6-(Hydroxymethyl)-7,8-dihydropterin + 4-Aminobenzoate <=> Dihydropteroate + H2O (R03066, EC 2.5.1.15). Catalysed by dihydropteroate synthase: folP (BA6348_01775).
Step 10: From the product of step 8: 6-Hydroxymethyl-7,8-dihydropterin diphosphate <=> Dihydropteroate. 6-Hydroxymethyl-7,8-dihydropterin diphosphate + 4-Aminobenzoate <=> Diphosphate + Dihydropteroate (R03067, EC 2.5.1.15). Catalysed by dihydropteroate synthase: folP.
Step 11: Dihydropteroate <=> Dihydrofolate. ATP + Dihydropteroate + L-Glutamate <=> ADP + Orthophosphate + Dihydrofolate (R02237, EC 6.3.2.12, 6.3.2.17). Catalysed by dihydrofolate synthase / folylpolyglutamate synthase: BA6348_19845.
Step 12: Dihydrofolate <=> Tetrahydrofolate. Tetrahydrofolate + NAD+ <=> Dihydrofolate + NADH + H+ (R00936, EC 1.5.1.3). Catalysed by dihydrofolate reductase: BA6348_09180. Alternatively: Tetrahydrofolate + NADP+ <=> Dihydrofolate + NADPH + H+ (R00939, EC 1.5.1.3). Catalysed by dihydrofolate reductase: BA6348_09180.

[Valine/isoleucine biosynthesis, pyruvate => valine / 2-oxobutanoate => isoleucine (module M00019, complete in this genome)]
Step 1: Pyruvate <=> (S)-2-Acetolactate. (S)-2-Acetolactate + CO2 <=> 2 Pyruvate (R00226, EC 2.2.1.6). Catalysed by acetolactate synthase I/II/III large subunit: ilvB (BA6348_20850); acetolactate synthase I/III small subunit: BA6348_20845.
Step 2: (S)-2-Acetolactate <=> 3-Hydroxy-3-methyl-2-oxobutanoic acid (R05071, EC 1.1.1.86). Catalysed by ketol-acid reductoisomerase: BA6348_20840.
Step 3: 3-Hydroxy-3-methyl-2-oxobutanoic acid => (R)-2,3-Dihydroxy-3-methylbutanoate. (R)-2,3-Dihydroxy-3-methylbutanoate + NADP+ <=> 3-Hydroxy-3-methyl-2-oxobutanoic acid + NADPH + H+ (R04440, EC 1.1.1.86). Catalysed by ketol-acid reductoisomerase: BA6348_20840.
- Alternative to steps 2-3: (S)-2-Acetolactate => (R)-2,3-Dihydroxy-3-methylbutanoate. (R)-2,3-Dihydroxy-3-methylbutanoate + NADP+ <=> (S)-2-Acetolactate + NADPH + H+ (R04439, EC 1.1.1.86). Catalysed by ketol-acid reductoisomerase: BA6348_20840.
Step 4: (R)-2,3-Dihydroxy-3-methylbutanoate <=> 3-Methyl-2-oxobutanoic acid. (R)-2,3-Dihydroxy-3-methylbutanoate <=> 3-Methyl-2-oxobutanoic acid + H2O (R04441, EC 4.2.1.9). Catalysed by dihydroxy-acid dehydratase: ilvD (BA6348_09595).
Step 5: 3-Methyl-2-oxobutanoic acid <=> L-Valine. L-Valine + 2-Oxoglutarate <=> 3-Methyl-2-oxobutanoic acid + L-Glutamate (R01214, EC 2.6.1.42). Catalysed by branched-chain amino acid aminotransferase: BA6348_20975.
Step 6: New starting compound: 2-Oxobutanoate <=> (S)-2-Aceto-2-hydroxybutanoate. Pyruvate + 2-Oxobutanoate <=> (S)-2-Aceto-2-hydroxybutanoate + CO2 (R08648, EC 2.2.1.6). Catalysed by acetolactate synthase I/II/III large subunit: ilvB; acetolactate synthase I/III small subunit: BA6348_20845.
Step 7: (S)-2-Aceto-2-hydroxybutanoate <=> (R)-3-Hydroxy-3-methyl-2-oxopentanoate (R05069, EC 1.1.1.86). Catalysed by ketol-acid reductoisomerase: BA6348_20840.
Step 8: (R)-3-Hydroxy-3-methyl-2-oxopentanoate => (R)-2,3-Dihydroxy-3-methylpentanoate. (R)-2,3-Dihydroxy-3-methylpentanoate + NADP+ <=> (R)-3-Hydroxy-3-methyl-2-oxopentanoate + NADPH + H+ (R05068, EC 1.1.1.86). Catalysed by ketol-acid reductoisomerase: BA6348_20840.
Step 9: (R)-2,3-Dihydroxy-3-methylpentanoate <=> (S)-3-Methyl-2-oxopentanoic acid. (R)-2,3-Dihydroxy-3-methylpentanoate <=> (S)-3-Methyl-2-oxopentanoic acid + H2O (R05070, EC 4.2.1.9). Catalysed by dihydroxy-acid dehydratase: ilvD.
Step 10: (S)-3-Methyl-2-oxopentanoic acid <=> L-Isoleucine. L-Isoleucine + 2-Oxoglutarate <=> (S)-3-Methyl-2-oxopentanoic acid + L-Glutamate (R02199, EC 2.6.1.42). Catalysed by branched-chain amino acid aminotransferase: BA6348_20975.

[Methionine salvage pathway (module M00034, complete in this genome)]
Step 1: L-Methionine <=> S-Adenosyl-L-methionine. Orthophosphate + Diphosphate + S-Adenosyl-L-methionine <=> ATP + L-Methionine + H2O (R00177, EC 2.5.1.6). Catalysed by S-adenosylmethionine synthetase: BA6348_05320.
Step 2: S-Adenosyl-L-methionine <=> S-Adenosylmethioninamine. S-Adenosyl-L-methionine + H+ <=> S-Adenosylmethioninamine + CO2 (R00178, EC 4.1.1.50). Catalysed by S-adenosylmethionine decarboxylase: BA6348_11685, speD (BA6348_24685).
Step 3: S-Adenosylmethioninamine <=> 5'-Methylthioadenosine. S-Adenosylmethioninamine + Putrescine <=> 5'-Methylthioadenosine + Spermidine (R01920, EC 2.5.1.16). Catalysed by spermidine synthase: BA6348_04730.
Step 4: 5'-Methylthioadenosine <=> 5-Methylthio-D-ribose. 5'-Methylthioadenosine + H2O <=> Adenine + 5-Methylthio-D-ribose (R01401, EC 3.2.2.9). Catalysed by adenosylhomocysteine nucleosidase: BA6348_10110.
Step 5: 5-Methylthio-D-ribose <=> S-Methyl-5-thio-D-ribose 1-phosphate. ATP + 5-Methylthio-D-ribose <=> ADP + S-Methyl-5-thio-D-ribose 1-phosphate (R04143, EC 2.7.1.100). Catalysed by 5-methylthioribose kinase: BA6348_07065.
- Alternative to steps 4-5: 5'-Methylthioadenosine <=> S-Methyl-5-thio-D-ribose 1-phosphate. 5'-Methylthioadenosine + Orthophosphate <=> Adenine + S-Methyl-5-thio-D-ribose 1-phosphate (R01402, EC 2.4.2.28). Catalysed by purine-nucleoside/S-methyl-5'-thioadenosine phosphorylase / adenosine deaminase: BA6348_12020.
Step 6: S-Methyl-5-thio-D-ribose 1-phosphate <=> S-Methyl-5-thio-D-ribulose 1-phosphate (R04420, EC 5.3.1.23). Catalysed by methylthioribose-1-phosphate isomerase: mtnA (BA6348_07070).
Step 7: S-Methyl-5-thio-D-ribulose 1-phosphate <=> 2,3-Diketo-5-methylthiopentyl-1-phosphate. S-Methyl-5-thio-D-ribulose 1-phosphate <=> 2,3-Diketo-5-methylthiopentyl-1-phosphate + H2O (R07392, EC 4.2.1.109). Catalysed by methylthioribulose-1-phosphate dehydratase: BA6348_07040.
Step 8: 2,3-Diketo-5-methylthiopentyl-1-phosphate <=> 2-Hydroxy-3-keto-5-methylthiopentenyl-1-phosphate (R07393, EC 5.3.2.5). Catalysed by 2,3-diketo-5-methylthiopentyl-1-phosphate enolase: BA6348_07050.
Step 9: 2-Hydroxy-3-keto-5-methylthiopentenyl-1-phosphate <=> 1,2-Dihydroxy-5-(methylthio)pent-1-en-3-one. 2-Hydroxy-3-keto-5-methylthiopentenyl-1-phosphate + H2O <=> 1,2-Dihydroxy-5-(methylthio)pent-1-en-3-one + Orthophosphate (R07394, EC 3.1.3.87). Catalysed by 2-hydroxy-3-keto-5-methylthiopentenyl-1-phosphate phosphatase: BA6348_07045.
Step 10: 1,2-Dihydroxy-5-(methylthio)pent-1-en-3-one <=> 4-Methylthio-2-oxobutanoic acid. 1,2-Dihydroxy-5-(methylthio)pent-1-en-3-one + Oxygen <=> 4-Methylthio-2-oxobutanoic acid + Formate (R07364, EC 1.13.11.54). Catalysed by 1,2-dihydroxy-3-keto-5-methylthiopentene dioxygenase: BA6348_07035.
Step 11: 4-Methylthio-2-oxobutanoic acid => L-Methionine. L-Glutamine + 4-Methylthio-2-oxobutanoic acid <=> 2-Oxoglutaramate + L-Methionine (R12507, EC 2.6.1.117). Catalysed by L-glutamine---4-(methylsulfanyl)-2-oxobutanoate aminotransferase: BA6348_09975.

[Histidine biosynthesis, PRPP => histidine (module M00026, complete in this genome)]
Step 1: 5-Phospho-alpha-D-ribose 1-diphosphate <=> 1-(5-Phospho-D-ribosyl)-ATP. 1-(5-Phospho-D-ribosyl)-ATP + Diphosphate <=> ATP + 5-Phospho-alpha-D-ribose 1-diphosphate (R01071, EC 2.4.2.17). Catalysed by ATP phosphoribosyltransferase: BA6348_05680; ATP phosphoribosyltransferase regulatory subunit: BA6348_05675.
Step 2: 1-(5-Phospho-D-ribosyl)-ATP <=> Phosphoribosyl-AMP. 1-(5-Phospho-D-ribosyl)-ATP + H2O <=> Phosphoribosyl-AMP + Diphosphate (R04035, EC 3.6.1.31). Catalysed by phosphoribosyl-AMP cyclohydrolase / phosphoribosyl-ATP pyrophosphohydrolase: BA6348_05710.
Step 3: Phosphoribosyl-AMP <=> 5-(5-Phospho-D-ribosylaminoformimino)-1-(5-phosphoribosyl)-imidazole-4-carboxamide. Phosphoribosyl-AMP + H2O <=> 5-(5-Phospho-D-ribosylaminoformimino)-1-(5-phosphoribosyl)-imidazole-4-carboxamide (R04037, EC 3.5.4.19). Catalysed by phosphoribosyl-AMP cyclohydrolase / phosphoribosyl-ATP pyrophosphohydrolase: BA6348_05710.
Step 4: 5-(5-Phospho-D-ribosylaminoformimino)-1-(5-phosphoribosyl)-imidazole-4-carboxamide <=> N-(5'-Phospho-D-1'-ribulosylformimino)-5-amino-1-(5''-phospho-D-ribosyl)-4-imidazolecarboxamide (R04640, EC 5.3.1.16). Catalysed by phosphoribosylformimino-5-aminoimidazole carboxamide ribotide isomerase: hisA (BA6348_05700).
Step 5: N-(5'-Phospho-D-1'-ribulosylformimino)-5-amino-1-(5''-phospho-D-ribosyl)-4-imidazolecarboxamide <=> D-erythro-1-(Imidazol-4-yl)glycerol 3-phosphate. N-(5'-Phospho-D-1'-ribulosylformimino)-5-amino-1-(5''-phospho-D-ribosyl)-4-imidazolecarboxamide + L-Glutamine <=> D-erythro-1-(Imidazol-4-yl)glycerol 3-phosphate + 1-(5'-Phosphoribosyl)-5-amino-4-imidazolecarboxamide + L-Glutamate (R04558, EC 4.3.2.10). Catalysed by imidazole glycerol-phosphate synthase subunit HisF: BA6348_05705; imidazole glycerol-phosphate synthase subunit HisH: hisH (BA6348_05695).
Step 6: D-erythro-1-(Imidazol-4-yl)glycerol 3-phosphate <=> 3-(Imidazol-4-yl)-2-oxopropyl phosphate. D-erythro-1-(Imidazol-4-yl)glycerol 3-phosphate <=> 3-(Imidazol-4-yl)-2-oxopropyl phosphate + H2O (R03457, EC 4.2.1.19). Catalysed by imidazoleglycerol-phosphate dehydratase: BA6348_05690.
Step 7: 3-(Imidazol-4-yl)-2-oxopropyl phosphate <=> L-Histidinol phosphate. L-Histidinol phosphate + 2-Oxoglutarate <=> 3-(Imidazol-4-yl)-2-oxopropyl phosphate + L-Glutamate (R03243, EC 2.6.1.9). Catalysed by histidinol-phosphate aminotransferase: BA6348_16700.
Step 8: L-Histidinol phosphate <=> L-Histidinol. L-Histidinol phosphate + H2O <=> L-Histidinol + Orthophosphate (R03013, EC 3.1.3.15). Catalysed by histidinol-phosphatase (PHP family): BA6348_02690, BA6348_09190.
Step 9: L-Histidinol <=> L-Histidinal. L-Histidinol + NAD+ <=> L-Histidinal + NADH + H+ (R03012, EC 1.1.1.23). Catalysed by histidinol dehydrogenase: hisD (BA6348_05685).
Step 10: L-Histidinal <=> L-Histidine. L-Histidinal + H2O + NAD+ <=> L-Histidine + NADH + H+ (R01163, EC 1.1.1.23). Catalysed by histidinol dehydrogenase: hisD.

[Glycolysis (Embden-Meyerhof pathway), glucose => pyruvate (module M00001, complete in this genome)]
Step 1: alpha-D-Glucose <=> alpha-D-Glucose 6-phosphate. ATP + alpha-D-Glucose <=> ADP + alpha-D-Glucose 6-phosphate (R01786, EC 2.7.1.2). Catalysed by glucokinase: BA6348_15080, BA6348_25280.
Step 2: alpha-D-Glucose 6-phosphate <=> D-Fructose 6-phosphate (R13199, EC 5.3.1.9). Catalysed by glucose-6-phosphate isomerase: BA6348_24275.
Step 3: D-Fructose 6-phosphate <=> D-Fructose 1,6-bisphosphate. ATP + D-Fructose 6-phosphate <=> ADP + D-Fructose 1,6-bisphosphate (R00756, EC 2.7.1.11). Catalysed by 6-phosphofructokinase 1: pfkA (BA6348_22080).
Step 4: D-Fructose 1,6-bisphosphate <=> Glycerone phosphate + D-Glyceraldehyde 3-phosphate (R01068, EC 4.1.2.13). Catalysed by fructose-bisphosphate aldolase, class II: fba (BA6348_04835), BA6348_17735.
Step 5: Glycerone phosphate <=> D-Glyceraldehyde 3-phosphate. D-Glyceraldehyde 3-phosphate <=> Glycerone phosphate (R01015, EC 5.3.1.1). Catalysed by triosephosphate isomerase (TIM): BA6348_05870.
Step 6: D-Glyceraldehyde 3-phosphate <=> 3-Phospho-D-glyceroyl phosphate. D-Glyceraldehyde 3-phosphate + Orthophosphate + NAD+ <=> 3-Phospho-D-glyceroyl phosphate + NADH + H+ (R01061, EC 1.2.1.12). Catalysed by glyceraldehyde 3-phosphate dehydrogenase (phosphorylating): gap (BA6348_05860).
Step 7: 3-Phospho-D-glyceroyl phosphate <=> 3-Phospho-D-glycerate. ATP + 3-Phospho-D-glycerate <=> ADP + 3-Phospho-D-glyceroyl phosphate (R01512, EC 2.7.2.3). Catalysed by phosphoglycerate kinase: pgk (BA6348_05865).
Step 8: 3-Phospho-D-glycerate <=> 2-Phospho-D-glycerate. 2-Phospho-D-glycerate <=> 3-Phospho-D-glycerate (R01518, EC 5.4.2.11, 5.4.2.12). Catalysed by 2,3-bisphosphoglycerate-dependent phosphoglycerate mutase: BA6348_19265; 2,3-bisphosphoglycerate-independent phosphoglycerate mutase: BA6348_05875; 2,3-bisphosphoglycerate-dependent phosphoglycerate mutase: BA6348_10155.
Step 9: 2-Phospho-D-glycerate <=> Phosphoenolpyruvate. 2-Phospho-D-glycerate <=> Phosphoenolpyruvate + H2O (R00658, EC 4.2.1.11). Catalysed by enolase 1/2/3: BA6348_05880.
Step 10: Phosphoenolpyruvate <=> Pyruvate. ATP + Pyruvate <=> ADP + Phosphoenolpyruvate (R00200, EC 2.7.1.40). Catalysed by pyruvate kinase: pyk (BA6348_22075).

[Methionine biosynthesis, aspartate => homoserine => methionine (module M00017, complete in this genome)]
Step 1: L-Aspartate <=> 4-Phospho-L-aspartate. ATP + L-Aspartate <=> ADP + 4-Phospho-L-aspartate (R00480, EC 2.7.2.4). Catalysed by aspartate kinase: BA6348_07295, BA6348_13520, BA6348_20450.
Step 2: 4-Phospho-L-aspartate <=> L-Aspartate 4-semialdehyde. L-Aspartate 4-semialdehyde + Orthophosphate + NADP+ <=> 4-Phospho-L-aspartate + NADPH + H+ (R02291, EC 1.2.1.11). Catalysed by aspartate-semialdehyde dehydrogenase: BA6348_13515.
Step 3: L-Aspartate 4-semialdehyde <=> L-Homoserine. L-Homoserine + NAD+ <=> L-Aspartate 4-semialdehyde + NADH + H+ (R01773, EC 1.1.1.3). Catalysed by homoserine dehydrogenase: BA6348_12310, BA6348_14865, BA6348_19710. Alternatively: L-Homoserine + NADP+ <=> L-Aspartate 4-semialdehyde + NADPH + H+ (R01775, EC 1.1.1.3). Catalysed by homoserine dehydrogenase: BA6348_12310, BA6348_14865, BA6348_19710.
Step 4: L-Homoserine <=> O-Succinyl-L-homoserine. Succinyl-CoA + L-Homoserine <=> CoA + O-Succinyl-L-homoserine (R01777, EC 2.3.1.46). Catalysed by homoserine O-succinyltransferase/O-acetyltransferase: BA6348_24450.
Step 5: O-Succinyl-L-homoserine <=> L-Cystathionine. O-Succinyl-L-homoserine + L-Cysteine <=> L-Cystathionine + Succinate (R03260, EC 2.5.1.48). Catalysed by cystathionine gamma-synthase: BA6348_11730.
Step 6: From the product of step 3: L-Homoserine <=> O-Phospho-L-homoserine. ATP + L-Homoserine <=> ADP + O-Phospho-L-homoserine (R01771, EC 2.7.1.39). Catalysed by homoserine kinase: BA6348_19700.
Step 7: O-Phospho-L-homoserine <=> L-Cystathionine. Reaction R13363.
Step 8: L-Cystathionine <=> L-Homocysteine. L-Cystathionine + H2O <=> L-Homocysteine + Ammonia + Pyruvate (R01286, EC 4.4.1.13). Catalysed by cysteine-S-conjugate beta-lyase: BA6348_11735; cysteine-S-conjugate beta-lyase: BA6348_17850.
Step 9: L-Homocysteine <=> L-Methionine. 5-Methyltetrahydrofolate + L-Homocysteine <=> Tetrahydrofolate + L-Methionine (R00946, EC 2.1.1.13). Catalysed by 5-methyltetrahydrofolate--homocysteine methyltransferase: metH (BA6348_18065); methionine synthase / methylenetetrahydrofolate reductase (NADH): BA6348_18060. Alternatively: 5-Methyltetrahydropteroyltri-L-glutamate + L-Homocysteine <=> Tetrahydropteroyltri-L-glutamate + L-Methionine (R04405, EC 2.1.1.14). Catalysed by 5-methyltetrahydropteroyltriglutamate--homocysteine methyltransferase: metE (BA6348_14615).

[Pimeloyl-ACP biosynthesis, BioC-BioH pathway, malonyl-ACP => pimeloyl-ACP (module M00572, complete in this genome)]
Step 1: Malonyl-[acyl-carrier protein] <=> Malonyl-[acp] methyl ester. S-Adenosyl-L-methionine + Malonyl-[acyl-carrier protein] <=> S-Adenosyl-L-homocysteine + Malonyl-[acp] methyl ester (R09543, EC 2.1.1.197). Catalysed by malonyl-CoA O-methyltransferase: bioC (BA6348_04985).
Step 2: Malonyl-[acp] methyl ester <=> 3-Ketoglutaryl-[acp] methyl ester. Malonyl-[acp] methyl ester + Malonyl-[acyl-carrier protein] <=> 3-Ketoglutaryl-[acp] methyl ester + CO2 + Acyl-carrier protein (R10115, EC 2.3.1.179). Catalysed by 3-oxoacyl-[acyl-carrier-protein] synthase II: fabF.
Step 3: 3-Ketoglutaryl-[acp] methyl ester <=> 3-Hydroxyglutaryl-[acp] methyl ester. 3-Ketoglutaryl-[acp] methyl ester + NADPH + H+ <=> 3-Hydroxyglutaryl-[acp] methyl ester + NADP+ (R10116, EC 1.1.1.100). Catalysed by 3-oxoacyl-[acyl-carrier protein] reductase: fabG, BA6348_12985, BA6348_13590, BA6348_16455, BA6348_17740, BA6348_21000.
